One subsystem of iMF721 (SophiaSantos/DesignOptimizationMicrobialCommunities), a genome-scale metabolic model of an organism or community that the file does not name: 20 reactions.
The model file names no subsystems; reactions are grouped by the subsystem or pathway that their identifiers have in BiGG, VMH, KEGG or MetaCyc, so a group may be only a fragment of its pathway.

1. L-Tyrosine:tRNA(Tyr) ligase (AMP-forming), EC 6.1.1.1
   L-Tyrosine + H+ + ATP_C10H13N5O13P3 + tRNA(Tyr)_C10H12N5O3R -> AMP_C10H13N5O7P + PPi_H2O7P2 + L-Tyrosyl-tRNA(Tyr)_C19H22N6O5R  (cytosol)

2. L-Lysine:tRNALys ligase (AMP-forming), EC 6.1.1.6
   ATP_C10H13N5O13P3 + tRNA(Lys)_C10H12N5O3R + L-Lysine_C6H15N2O2 -> AMP_C10H13N5O7P + PPi_H2O7P2 + L-Lysyl-tRNA  (cytosol)

3. L-Methionine:tRNAMet ligase (AMP-forming), EC 6.1.1.10
   H+ + ATP_C10H13N5O13P3 + L-Methionine + tRNA(Met)_C10H12N5O3R -> AMP_C10H13N5O7P + PPi_H2O7P2 + L-Methionyl-tRNA_C15H22N6O4RS  (cytosol)

4. L-Phenylalanine:tRNA(Ala) ligase (AMP-forming), EC 6.1.1.20
   H+ + ATP_C10H13N5O13P3 + L-Phenylalanine + tRNA(Phe)_C10H12N5O3R -> AMP_C10H13N5O7P + PPi_H2O7P2 + L-Phenylalanyl-tRNA(Phe)_C19H22N6O4R  (cytosol)

5. L-Proline:tRNA(Pro) ligase (AMP-forming), EC 6.1.1.15
   L-Proline_C5H8NO2 + H+ + ATP_C10H13N5O13P3 + tRNA(Pro)_C10H12N5O3R -> AMP_C10H13N5O7P + PPi_H2O7P2 + L-Prolyl-tRNA(Pro)_C15H19N6O4R  (cytosol)

6. L-Isoleucine:tRNA(Ile) ligase (AMP-forming), EC 6.1.1.5
   tRNA(Ile)_C10H12N5O3R + H+ + ATP_C10H13N5O13P3 + L-Isoleucine_C6H13NO2 -> AMP_C10H13N5O7P + PPi_H2O7P2 + L-Isoleucyl-tRNA(Ile)_C16H24N6O4R  (cytosol)

7. L-Leucine:tRNA(Leu) ligase (AMP-forming), EC 6.1.1.4
   H+ + tRNA(Leu)_C10H12N5O3R + ATP_C10H13N5O13P3 + L-Leucine -> AMP_C10H13N5O7P + PPi_H2O7P2 + L-Leucyl-tRNA_C16H24N6O4R  (cytosol)

8. L-Serine:tRNA(Ser) ligase (AMP-forming), EC 6.1.1.11
   ATP_C10H13N5O13P3 + L-Serine_C3H7NO3 + tRNA(Ser)_C10H12N5O3R -> AMP_C10H13N5O7P + PPi_H2O7P2 + L-Seryl-tRNA(Ser)_C13H17N6O5R  (cytosol)

9. L-Threonine:tRNA(Thr) ligase (AMP-forming), EC 6.1.1.3
   tRNA(Thr)_C10H12N5O3R + L-Threonine + ATP_C10H13N5O13P3 -> AMP_C10H13N5O7P + PPi_H2O7P2 + L-Threonyl-tRNA(Thr)_C14H19N6O5R  (cytosol)

10. L-Tryptophan -tRNA(Trp) ligase (AMP-forming), EC 6.1.1.2
   L-Tryptophan + H+ + ATP_C10H13N5O13P3 + tRNA(Trp)_C10H12N5O3R -> AMP_C10H13N5O7P + PPi_H2O7P2 + L-Tryptophanyl-tRNA(Trp)_C21H23N7O4R  (cytosol)

11. L-Valine:tRNAVal ligase (AMP-forming), EC 6.1.1.9
   tRNA(Val)_C10H12N5O3R + H+ + L-Valine + ATP_C10H13N5O13P3 -> AMP_C10H13N5O7P + PPi_H2O7P2 + L-Valyl-tRNA(Val)_C15H22N6O4R  (cytosol)

12. L-Aspartate:tRNA(Asp) ligase (AMP-forming), EC 6.1.1.12, 6.1.1.23
   H+ + ATP_C10H13N5O13P3 + L-Aspartate_C4H6NO4 + tRNA(Asp)_C10H12N5O3R -> AMP_C10H13N5O7P + PPi_H2O7P2 + L-Aspartyl-tRNA(Asp)_C14H17N6O6R  (cytosol)

13. L-Alanine:tRNA(Ala) ligase (AMP-forming), EC 6.1.1.7
   L-Alanine + H+ + ATP_C10H13N5O13P3 + tRNA(Ala)_C10H12N5O3R -> AMP_C10H13N5O7P + PPi_H2O7P2 + L-Alanyl-tRNA_C13H18N6O4R  (cytosol)

14. L-Arginine:tRNA(Arg) ligase (AMP-forming), EC 6.1.1.19
   L-Arginine_C6H15N4O2 + H+ + tRNA(Arg)_C10H12N5O3R + ATP_C10H13N5O13P3 -> AMP_C10H13N5O7P + PPi_H2O7P2 + L-Arginyl-tRNA(Arg)_C16H26N9O4R  (cytosol)

15. L-Aspartate:tRNAAsp ligase (AMP-forming), EC 6.1.1.23
   ATP_C10H13N5O13P3 + L-Aspartate_C4H6NO4 + tRNA(Asp)_C10H12N5O3R -> AMP_C10H13N5O7P + PPi_H2O7P2 + Asp-tRNA(Asn)_C14H16N6O6R  (cytosol)

16. L-Asparagine:tRNA(Asn) ligase (AMP-forming), EC 6.1.1.22
   L-Asparagine + H+ + ATP_C10H13N5O13P3 + tRNA(Asn)_C10H12N5O3R -> AMP_C10H13N5O7P + PPi_H2O7P2 + L-Asparaginyl-tRNA(Asn)_C14H19N7O5R  (cytosol)

17. L-Histidine:tRNA(His) ligase (AMP-forming), EC 6.1.1.21
   tRNA(His)_C10H12N5O3R + H+ + ATP_C10H13N5O13P3 + L-Histidine -> AMP_C10H13N5O7P + PPi_H2O7P2 + L-Histidyl-tRNA(His)_C16H20N8O4R  (cytosol)

18. L-Cysteine:tRNA(Cys) ligase (AMP-forming), EC 6.1.1.16
   H+ + ATP_C10H13N5O13P3 + L-Cysteine + tRNA(Cys)_C10H12N5O3R -> AMP_C10H13N5O7P + PPi_H2O7P2 + L-Cysteinyl-tRNA(Cys)_C13H18N6O4RS  (cytosol)

19. L-Glutamine:tRNA(Gln) ligase (AMP-forming), EC 6.1.1.18
   H+ + ATP_C10H13N5O13P3 + L-Glutamine + tRNA(Gln)_C10H12N5O3R -> AMP_C10H13N5O7P + PPi_H2O7P2 + Gln-tRNA(Gln)_C15H21N7O5R  (cytosol)

20. Glycine:tRNA(Gly) ligase (AMP-forming), EC 6.1.1.14
   tRNA(Gly)_C10H12N5O3R + H+ + ATP_C10H13N5O13P3 + Glycine -> AMP_C10H13N5O7P + PPi_H2O7P2 + Glycyl-tRNA(Gly)_C12H16N6O4R  (cytosol)

Subsystem: Aminoacyl-tRNA biosynthesis